374_genome (pavan-kumar-s/community_modelling): acetate conversion to acetyl-CoA
Organism: an organism or community that the file does not name
3 reactions.

1. Acetate:CoA ligase (AMP-forming) (rxn00175_c0), EC 6.2.1.1
   ATP + CoA + Acetate => H+ + AMP + PPi + Acetyl-CoA  (cytosol)

2. ATP:acetate adenylyltransferase (rxn00226_c0), EC 6.2.1.1
   ATP + Acetate => PPi + Acetyl adenylate  (cytosol)

3. acetyl adenylate:CoA acetyltransferase (rxn00176_c0), EC 6.2.1.1
   CoA + Acetyl adenylate => H+ + AMP + Acetyl-CoA  (cytosol)